Glutathione metabolism in Escherichia coli P0298942 6
Subsystem of AGORA2 Escherichia coli P0298942 6, a genome-scale metabolic model of Escherichia coli P0298942 6, version 2.01. It holds 8 reactions and 13 genes.

- L-3-Cyanoalanine + L-glutamate + H+ <=> gamma-Glutamyl-beta-cyanoalanine + H2O in the cytosol. (5-Glutamyl)-peptide:amino-acid 5-glutamyltransferase (EC 2.3.2.2), encoded by ECP02989426_RS20460.
- L-3-Cyanoalanine + L-glutamate + 2 H+ => gamma-Glutamyl-3-aminopropiononitrile + CO2 + H2O in the cytosol. (5-Glutamyl)-peptide:amino-acid 5-glutamyltransferase (EC 2.3.2.2), encoded by ECP02989426_RS20460.
- L-cysteinylglycine + H2O => L-cysteine + Glycine in the cytosol. Alanyl Aminopeptidase (Cys-Gly) (EC 3.4.11.1, 3.4.11.2, 3.4.11.23, 3.4.13.-, 3.4.13.18), encoded by ECP02989426_RS02510 or ECP02989426_RS25000 or ECP02989426_RS14575 or ECP02989426_RS06845 or ECP02989426_RS02980 or ECP02989426_RS06280 or ECP02989426_RS15280 or (ECP02989426_RS25490 or ECP02989426_RS06280).
- ATP + L-cysteine + L-glutamate => ADP + gamma-L-Glutamyl-L-cysteine + H+ + phosphate in the cytosol. Gamma-Glutamylcysteine Synthetase (EC 6.3.2.2), encoded by ECP02989426_RS16035.
- ATP + gamma-L-Glutamyl-L-cysteine + Glycine => ADP + Reduced glutathione + H+ + phosphate in the cytosol. Glutathione Synthetase (EC 6.3.2.3), encoded by ECP02989426_RS17390.
- 2 Reduced glutathione + Hydrogen peroxide => Oxidized glutathione + 2 H2O in the cytosol. Glutathione Peroxidase (EC 1.11.1.9), encoded by ECP02989426_RS10975.
- 2 Reduced glutathione + NADP+ <=> Oxidized glutathione + H+ + NADPH in the cytosol. glutathione disulfide reductase (EC 1.8.1.7), encoded by ECP02989426_RS20740.
- L-cysteinylglycine + L-glutamate => Reduced glutathione + H2O in the cytosol. Gamma-glutamyltransferase (EC 2.3.2.2), encoded by ECP02989426_RS20460.